metaCycRxns (SysBioChalmers/RAVEN): streptomycin biosynthesis
Organism: an organism or community that the file does not name
18 reactions.

1. myo-Inositol:NAD+ 2-oxidoreductase (MYO-INOSITOL-2-DEHYDROGENASE-RXN), EC 1.1.1.18
   L-Inositol + NAD <=> 2-Inosose + NADH + H+
   Evidence: PMID 20133360

2. L-Glutamine:2,4,6/3,5-pentahydroxycyclohexanone aminotransferase (2.6.1.50-RXN), EC 2.6.1.50
   2-Inosose + L-Glutamine <=> 2-Oxoglutaramate + scyllo-Inosamine

3. ATP:1-amino-1-deoxy-scyllo-inositol 4-phosphotransferase (SCYLLO-INOSAMINE-KINASE-RXN), EC 2.7.1.65
   ATP + scyllo-Inosamine => ADP + 1-Amino-1-deoxy-scyllo-inositol 4-phosphate + H+

4. L-Arginine:1-amino-1-deoxy-scyllo-inositol-4-phosphate (2.1.4.2-RXN), EC 2.1.4.2
   L-Arginine + 1-Amino-1-deoxy-scyllo-inositol 4-phosphate => N-Amidino-scyllo-inosamine 4-phosphate + Ornithine

5. 1-Guanidino-1-deoxy-scyllo-inositol-4-phosphate 4-phosphohydrolase (3.1.3.40-RXN), EC 3.1.3.40
   N-Amidino-scyllo-inosamine 4-phosphate + H2O => 1-Guanidino-1-deoxy-scyllo-inositol + Phosphate

6. 1-guanidino-1-deoxy-scyllo-inositol dehydrogenase (RXN-11097)
   an oxidized electron carrier + 1-Guanidino-1-deoxy-scyllo-inositol => 1D-1-Guanidino-1-deoxy-3-dehydro-scyllo-inositol + A(H2)

7. 1D-1-Guanidino-3-amino-1,3-dideoxy-scyllo-inositol:pyruvate (2.6.1.56-RXN), EC 2.6.1.56
   1D-1-Guanidino-3-amino-1,3-dideoxy-scyllo-inositol + Pyruvate <=> 1D-1-Guanidino-1-deoxy-3-dehydro-scyllo-inositol + L-Alanine

8. rxn03805 (RXN-9467)
   dTDP-rhamnose => dTDP-L-dihydrostreptose

9. dTDP-L-dihydrostreptose:streptidine-6-phosphate (2.4.2.27-RXN), EC 2.4.2.27
   dTDP-L-dihydrostreptose + Streptidine 6-phosphate => O-1,4-alpha-L-Dihydrostreptosyl-streptidine 6-phosphate + H+ + dTDP

10. RXN-9470
   CDP-N-methyl-L-glucosamine + O-1,4-alpha-L-Dihydrostreptosyl-streptidine 6-phosphate => CDP + Dihydrostreptomycin 6-phosphate + H+

11. RXN-9471
   an oxidized electron carrier + Dihydrostreptomycin 6-phosphate => Streptomycin 6-phosphate + A(H2)

12. Streptomycin-6-phosphate phosphohydrolase (STREPTOMYCIN-6-PHOSPHATASE-RXN), EC 3.1.3.39
   Streptomycin 6-phosphate + H2O => Phosphate + Streptomycin

13. ATP:streptomycin 6-phosphotransferase (STREPTOMYCIN-6-KINASE-RXN), EC 2.7.1.72
   ATP + Streptomycin => ADP + Streptomycin 6-phosphate + H+

14. ATP:1D-1-guanidino-3-amino-1,3-dideoxy-scyllo-inositol 6-phosphotransferase (RXN-11098)
   ATP + 1D-1-Guanidino-3-amino-1,3-dideoxy-scyllo-inositol => ADP + 1D-1-Guanidino-3-amino-1,3-dideoxy-scyllo-inositol 6-phosphate + H+

15. N1-amidinostreptamine 6-phosphate aminotransferase (RXN-11099)
   L-Arginine + 1D-1-Guanidino-3-amino-1,3-dideoxy-scyllo-inositol 6-phosphate => Ornithine + Streptidine 6-phosphate
   Evidence: PMID 9922132

16. CTP:D-glucose-1-phosphate cytidylyltransferase (2.7.7.33-RXN), EC 2.7.7.33
   CTP + Glucose-1-phosphate + H+ <=> CDP-glucose + PPi

17. RXN-9469
   CDP-glucose => CDP-N-methyl-L-glucosamine

18. alpha-D-Glucose 1-phosphate 1,6-phosphomutase (PHOSPHOGLUCMUT-RXN), EC 5.4.2.2
   Glucose-1-phosphate <=> D-glucose-6-phosphate